Geraniol degradation in Acinetobacter baumannii D1279779
Subsystem of Path2Models BMID000000142394, a genome-scale metabolic model of Acinetobacter baumannii D1279779. It holds 12 reactions and 12 genes.
The model assigns no subsystems; reactions are grouped by the KEGG pathway of their KEGG reaction, so a group may be only a fragment of its pathway. Arrows are two-way because the pipeline did not curate directions.

- 2 H(+) + 3-(4-methylpent-3-en-1-yl)pent-2-enedioyl-CoA + ADP + phosphate <=> ATP + bicarbonate + Geranoyl-CoA in the intracellular. Geranoyl-CoA:carbon-dioxide ligase (ADP-forming) (EC 6.4.1.5), encoded by ABD1_28940 or ABD1_28970. KEGG R03494.
- AH2 + Geranoyl-CoA <=> citronellyll-CoA + an oxidized electron acceptor in the intracellular. R08089 (EC 1.3.99.-), encoded by ABD1_28960. KEGG R08089.
- diphosphate(3-) + AMP + citronellyll-CoA <=> CoA + ATP + citronellate in the intracellular. citronellyl-CoA ligase (EC 6.2.1.-), encoded by ABD1_03700. KEGG R08088.
- H2O + (R)-(+)-citronellal + NAD(+) <=> H(+) + H(+) + NADH(2-) + citronellate in the intracellular. R08087 (EC 1.2.1.-), encoded by ABD1_24040 or ABD1_28980. KEGG R08087.
- H2O + (S)-(-)-citronellal + NAD(+) <=> H(+) + H(+) + NADH(2-) + citronellate in the intracellular. R08096 (EC 1.2.1.-), encoded by ABD1_24040 or ABD1_28980. KEGG R08096.
- H(+) + NADH(2-) + 5-methyl-3-oxo-4-hexenoyl-CoA <=> 3-hydroxy-5-methylhex-4-enoyl-CoA + NAD(+) in the intracellular. 3-hydroxy-5-methylhex-4-enoyl-CoA:NAD+ oxidoreductase (EC 1.1.1.35), encoded by ABD1_02830 or ABD1_27980. KEGG R08094.
- H2O + (2E)-5-methylhexa-2,4-dienoyl-CoA <=> 3-hydroxy-5-methylhex-4-enoyl-CoA in the intracellular. 3-hydroxy-5-methylhex-4-enoyl-CoA hydro-lyase (EC 4.2.1.-, 4.2.1.17), encoded by ABD1_01070 or ABD1_02830 or ABD1_13500 or ABD1_27980. KEGG R08093.
- (R)-(+)-citronellol + NAD(+) <=> H(+) + NADH(2-) + (R)-(+)-citronellal in the intracellular. alcohol dehydrogenase [NAD(P)+] (EC 1.1.1.-), encoded by ABD1_24040 or ABD1_28980. KEGG R10125.
- H(+) + (R)-(+)-citronellal + NADPH <=> NADP(+) + (R)-(+)-citronellol in the intracellular. R08084 (EC 1.1.1.183), encoded by ABD1_24040 or ABD1_28980. KEGG R08084.
- H(+) + NADH(2-) + (S)-(-)-citronellal <=> NAD(+) + (S)-(-)-citronellol in the intracellular. alcohol dehydrogenase [NAD(P)+] (EC 1.1.1.-), encoded by ABD1_24040 or ABD1_28980. KEGG R10126.
- H2O + 3-(4-methylpent-3-en-1-yl)pent-2-enedioyl-CoA <=> 3-hydroxy-3-(4-methylpent-3-en-1-yl)glutaryl-CoA(5-) in the intracellular. 3-(4-methylpent-3-en-1-yl)-pent-2-enedioyl-CoA hydro-lyase (EC 4.2.1.57), encoded by ABD1_28950. KEGG R03493.
- 4 H(+) + acetate + 7-methyl-3-oxooct-6-enoyl-CoA OK <=> 4 H(+) + 3-hydroxy-3-(4-methylpent-3-en-1-yl)glutaryl-CoA(5-) in the intracellular. 3-hydroxy-3-(4-methylpent-3-en-1-yl)glutaryl-CoA acetate-lyase (7-methyl-3-oxooct-6-enoyl-CoA-forming) (EC 4.1.3.26, 4.1.3.4), encoded by ABD1_13690. KEGG R08090.